One subsystem of Gut microbiome atlas model msp_0645, a genome-scale metabolic model of [Clostridium] sp. CAG:452 (metagenomic species pangenome msp_0645): 8 reactions.
The model file names no subsystems; reactions are grouped by the subsystem or pathway that their identifiers have in BiGG, VMH, KEGG or MetaCyc, so a group may be only a fragment of its pathway.

1. sn-Glycerol-3-phosphate:NAD+ 2-oxidoreductase, EC 1.1.1.8, 1.1.1.94, 1.1.1.261
   NADH + H+ + Glycerone-phosphate -> NAD + Glycerol-3-phosphate  (cytosol)

2. CDPdiacylglycerol:sn-glycerol-3-phosphate 3-phosphatidyltransferase, EC 2.7.8.5
   Glycerol-3-phosphate + CDP-diacylglycerol -> CMP + Phosphatidylglycerophosphate  (cytosol)

3. sn-Glycero-3-phosphocholine glycerophosphohydrolase, EC 3.1.4.2, 3.1.4.46
   H2O + Glycerophosphocholine -> Glycerol-3-phosphate + Choline  (cytosol)

4. sn-Glycero-3-phosphoethanolamine glycerophosphohydrolase, EC 3.1.4.2, 3.1.4.46
   H2O + Glycerophosphoethanolamine -> Glycerol-3-phosphate + Aminoethanol  (cytosol)

5. Ethanolamine ammonia-lyase, EC 4.3.1.7
   Aminoethanol -> NH3 + Acetaldehyde  (cytosol)

6. CTP:phosphatidate cytidyltransferase, EC 2.7.7.41
   CTP + 1,2-diacyl-sn-glycerol 3-phosphate <-> PPi + CDP-diacylglycerol  (cytosol)

7. rxn06081, EC 2.7.8.-
   CDP-diacylglycerol + Phosphatidylglycerol -> CMP + Cardiolipin  (cytosol)

8. cardiolipin synthase, EC 2.7.8.-
   2 Phosphatidylglycerol <-> Glycerol + Cardiolipin  (cytosol)

Subsystem: Glycerophospholipid metabolism